One subsystem of AGORA2 Streptococcus agalactiae CCUG 37741, a genome-scale metabolic model of Streptococcus agalactiae CCUG 37741, version 2.01: 4 reactions and 9 genes.

1. CDP-3,6-dideoxy-D-glucose 2-epimerase
   CDP-3,6-dideoxy-D-glucose ⇌ CDP-3,6-dideoxy-D-mannose  (cytosol)
   Genes: SAG0064_RS117645 or WP_000717640.1

2. Glucose-1-Phosphate Thymidylyltransferase, EC 2.7.7.24
   dTTP + D-Glucose 1-phosphate + H+ → dTDP-glucose(2-) + Diphosphate  (cytosol)
   Genes: WP_000676113.1 or SAG0064_RS0110840

3. DTDPglucose 4, 6-Dehydratase, EC 4.2.1.46
   dTDP-glucose(2-) → dTDP-4-dehydro-6-deoxy-alpha-D-glucose(2-) + H2O  (cytosol)
   Genes: SAG0064_RS120395 or SAG0064_RS118845 or WP_000277598.1

4. ATP:D-ribose-5-phosphate 1-phosphotransferase
   ATP + alpha-D-Ribose 5-phosphate ⇌ ADP + H+ + D-Ribose 1,5-bisphosphate  (cytosol)
   Genes: QOR44_RS05390 or SAG0064_RS121125

Genes: SAG0064_RS117645, WP_000717640.1, WP_000676113.1, SAG0064_RS0110840, QOR44_RS05390, SAG0064_RS121125, SAG0064_RS120395, SAG0064_RS118845, WP_000277598.1

Subsystem: Nucleotide sugar metabolism